# Valine, leucine and isoleucine biosynthesis - Chlamydia trachomatis G/11074
KEGG pathway ctn00290
Organism: Chlamydia trachomatis G/11074 (Prokaryotes > Bacteria > Chlamydiota > Chlamydia)
The steps and any description are KEGG's general ones. This genome's genes are matched to them by orthology.
Class: Metabolism > Amino acid metabolism

[Reactions]
3-Methyl-2-oxobutanoic acid => L-Valine. L-Valine + H2O + NAD+ <=> 3-Methyl-2-oxobutanoic acid + Ammonia + NADH + H+ (R01434, EC 1.4.1.9). Catalysed by leucine dehydrogenase: G11074_04090.
(S)-3-Methyl-2-oxopentanoic acid => L-Isoleucine. L-Isoleucine + NAD+ + H2O <=> (S)-3-Methyl-2-oxopentanoic acid + Ammonia + NADH + H+ (R02196, EC 1.4.1.9). Catalysed by leucine dehydrogenase: G11074_04090.
L-Leucine <=> 4-Methyl-2-oxopentanoate. L-Leucine + H2O + NAD+ <=> 4-Methyl-2-oxopentanoate + Ammonia + NADH + H+ (R01088, EC 1.4.1.9). Catalysed by leucine dehydrogenase: G11074_04090.
